One subsystem of Mada106 (Talon-Jost/SynCom), a genome-scale metabolic model of an organism or community that the file does not name: 3 reactions and 2 genes.

1. Phosphatidylcholine phosphatidohydrolase, EC 3.1.4.4
   H2O + Lecithin <-> Choline + 1,2-diacyl-sn-glycerol 3-phosphate  (cytosol)
   Genes: gnl_DSMZ_unitig_0_quiver_consensus_1974751_1973219 or gnl_DSMZ_unitig_0_quiver_consensus_2831213_2832802
   KEGG R01310; MetaNetX MNXR106916

2. Phosphatidylethanolamine phosphatidohydrolase, EC 3.1.4.4
   H2O + H+ + Phosphatidylethanolamine -> 1,2-diacyl-sn-glycerol 3-phosphate + Aminoethanol  (cytosol)
   Genes: gnl_DSMZ_unitig_0_quiver_consensus_1974751_1973219 or gnl_DSMZ_unitig_0_quiver_consensus_2831213_2832802
   KEGG R02051; MetaNetX MNXR107288

3. rxn07262, EC 3.1.4.4
   H2O + H+ + Plasmenylethanolamine -> Aminoethanol + 2-Acyl-1-(1-alkenyl)-sn-glycero-3-phosphate  (cytosol)
   Genes: gnl_DSMZ_unitig_0_quiver_consensus_1974751_1973219 or gnl_DSMZ_unitig_0_quiver_consensus_2831213_2832802
   KEGG R07385; MetaNetX MNXR111042

Subsystem: phospholipases